Lysine Biosynthesis DAP Pathway in Corynebacterium glutamicum ATCC 13032
Subsystem of Corynebacterium_glutamicum_ATCC_13032_SEED_model (yw595/SEED), a genome-scale metabolic model of Corynebacterium glutamicum ATCC 13032. It holds 8 reactions and 10 genes.

1. N-Succinyl-LL-2,6-diaminoheptanedioate amidohydrolase (rxn01973), EC 3.5.1.18
   H2O + N-Succinyl-L-2,6-diaminopimelate <-> Succinate + LL-2,6-Diaminopimelate  (cytosol)
   Genes: peg.1065

2. LL-2,6-Diaminoheptanedioate 2-epimerase (rxn01974), EC 5.1.1.7
   LL-2,6-Diaminopimelate <-> meso-2,6-Diaminopimelate  (cytosol)
   Genes: peg.1353

3. meso-2,6-Diaminoheptanedioate carboxy-lyase (rxn00313), EC 4.1.1.20
   H+ + meso-2,6-Diaminopimelate -> CO2 + L-Lysine  (cytosol)
   Genes: peg.1134

4. meso-2,6-diaminoheptanedioate:NADP+ oxidoreductase (deaminating) (rxn01991), EC 1.4.1.16
   H2O + NADP + meso-2,6-Diaminopimelate <-> NADPH + NH3 + H+ + L-2-Amino-6-oxopimelate  (cytosol)
   Genes: peg.2697

5. Succinyl-CoA:2,3,4,5-tetrahydropyridine-2,6-dicarboxylate (rxn03031), EC 2.3.1.117
   H2O + Succinyl-CoA + tetrahydrodipicolinate <-> CoA + N-Succinyl-L-2-amino-6-oxopimelate  (cytosol)
   Genes: peg.1062 and peg.1064

6. N-Succinyl-L-2,6-diaminoheptanedioate:2-ocoglytarate (rxn03087), EC 2.6.1.17
   2-Oxoglutarate + N-Succinyl-L-2,6-diaminopimelate <-> L-Glutamate + N-Succinyl-L-2-amino-6-oxopimelate  (cytosol)
   Genes: peg.1059

7. 2,3,4,5-Tetrahydrodipicolinate:NADP+ oxidoreductase (rxn02929), EC 1.3.1.26
   NADP + tetrahydrodipicolinate <-> NADPH + H+ + Dihydrodipicolinate  (cytosol)
   Genes: peg.1460

8. L-Aspartate-4-semialdehyde hydro-lyase (adding pyruvate and (rxn01644), EC 4.2.1.52
   Pyruvate + L-Aspartate4-semialdehyde -> 2 H2O + H+ + Dihydrodipicolinate  (cytosol)
   Genes: (peg.1411) or (peg.1458)

Genes: peg.1065, peg.1062, peg.1064, peg.1460, peg.1134, peg.1059, peg.2697, peg.1353, peg.1411, peg.1458